AGORA2 Escherichia coli 3 2303: Plant polysaccharide degradation
Organism: Escherichia coli 3 2303
6 reactions and 6 genes.

- Apigenin 7-O-beta-D-glucoside + UDP-apiose <-> Apigenin 7-O-[beta-D-apiosyl-(1->2)-beta-D-glucoside] + H+ + UDP in the cytosol. UDP-apiose:apigenin 7-O-beta-D-glucoside 2-O-beta-D-apiofuranosyltransferase, encoded by EC32303_RS20520.
- L-arabinose + ATP <-> ADP + beta-L-Arabinose 1-phosphate in the cytosol. ATP:L-arabinose 1-phosphotransferase, encoded by EC32303_RS11895 or WP_000144059.1.
- H2O + Melibiose -> D-Galactose + D-glucose in the cytosol. a-galactosidase (melibiose) (EC 3.2.1.22), encoded by EC32303_RS01355. MetaNetX MNXR93706.
- H2O + Stachyose <-> D-Galactose + Raffinose in the cytosol. a-galactosidase (stachyose) (EC 3.2.1.22), encoded by EC32303_RS01355. MetaNetX MNXR35877.
- H2O + Raffinose -> D-Galactose + Sucrose in the cytosol. Raffinose galactohydrolase (EC 3.2.1.22), encoded by EC32303_RS01355. MetaNetX MNXR32322.
- H2O + Sucrose -> D-Fructose + D-glucose in the cytosol. sucrose hydrolyzing enzyme (EC 3.2.1.26), encoded by WP_000648974.1 or EC32303_RS21905. MetaNetX MNXR93687.